One subsystem of ecModel_batch (SysBioChalmers/EnzymeConstrained_humanModels), a genome-scale metabolic model of Homo sapiens: 65 reactions and 25 genes.

1. (No1)
   acetoacetyl-CoA [cytosol] + acetyl-CoA [cytosol] + H2O [cytosol] + 0.0066613 prot_Q01581 [extracellular] -> CoA [cytosol] + H+ [cytosol] + HMG-CoA [cytosol]
   Genes: HMGCS1

2. (No1)
   (R)-5-diphosphomevalonate [cytosol] + ATP [cytosol] + 6.1728e-05 prot_P53602 [extracellular] -> ADP [cytosol] + CO2 [cytosol] + isopentenyl-pPP [cytosol] + Pi [cytosol]
   Genes: MVD

3. (arm)
   dimethylallyl-PP + isopentenyl-pPP -> pmet_HMR_1457  (cytosol)
   Genes: GGPS1 or FDPS

4. (No1)
   2.8935e-08 prot_O95749 [extracellular] + pmet_HMR_1457 [cytosol] -> geranyl-PP [cytosol] + PPi [cytosol]
   Genes: GGPS1

5. (arm)
   geranyl-PP + isopentenyl-pPP -> pmet_HMR_1460  (cytosol)
   Genes: GGPS1 or FDPS

6. (No1)
   2.8935e-08 prot_O95749 [extracellular] + pmet_HMR_1460 [cytosol] -> farnesyl-PP [cytosol] + PPi [cytosol]
   Genes: GGPS1

7. (No2)
   0.00024428 prot_P14324 [extracellular] + pmet_HMR_1460 [cytosol] -> farnesyl-PP [cytosol] + PPi [cytosol]
   Genes: FDPS

8. (No2)
   0.00024428 prot_P14324 [extracellular] + pmet_HMR_1457 [cytosol] -> geranyl-PP [cytosol] + PPi [cytosol]
   Genes: FDPS

9. (No1)
   H+ [cytosol] + NADPH [cytosol] + zymosterol [cytosol] + 0.0016244 prot_Q15392 [extracellular] -> cholestenol [cytosol] + NADP+ [cytosol]
   Genes: DHCR24

10. (No1)
   HMG-CoA [mitochondria] + 0.0021872 prot_P35914 [extracellular] -> acetoacetate [mitochondria] + acetyl-CoA [mitochondria]
   Genes: HMGCL

11. (No1)
   acetoacetate [mitochondria] + ATP [mitochondria] + CoA [mitochondria] + 6.3371e-05 prot_Q86V21 [extracellular] -> acetoacetyl-CoA [mitochondria] + AMP [mitochondria] + PPi [mitochondria]
   Genes: AACS

12. (No1)
   2 H+ [peroxisome] + HMG-CoA [peroxisome] + 2 NADPH [peroxisome] + 0.012077 prot_P04035 [extracellular] -> (R)-mevalonate [peroxisome] + CoA [peroxisome] + 2 NADP+ [peroxisome]
   Genes: HMGCR

13. Mevalonate Kinase (ATP) (No1)
   (R)-mevalonate [peroxisome] + ATP [peroxisome] + 1.2684e-05 prot_Q03426 [extracellular] -> ADP [peroxisome] + H+ [peroxisome] + (R)-5-phosphomevalonate [peroxisome]
   Genes: MVK

14. Phosphomevalonate Kinase (No1)
   ATP [peroxisome] + (R)-5-phosphomevalonate [peroxisome] + 8.1699e-05 prot_Q15126 [extracellular] -> ADP [peroxisome] + (R)-5-diphosphomevalonate [peroxisome]
   Genes: PMVK

15. Diphosphomevalonate Decarboxylase (No1)
   ATP [peroxisome] + (R)-5-diphosphomevalonate [peroxisome] + 6.1728e-05 prot_P53602 [extracellular] -> ADP [peroxisome] + CO2 [peroxisome] + isopentenyl-pPP [peroxisome] + Pi [peroxisome]
   Genes: MVD

16. Dimethylallyltranstransferase (No1)
   isopentenyl-pPP [peroxisome] + dimethylallyl-PP [peroxisome] + 0.00024428 prot_P14324 [extracellular] -> PPi [peroxisome] + geranyl-PP [peroxisome]
   Genes: FDPS

17. Geranyltranstransferase (No1)
   isopentenyl-pPP [peroxisome] + geranyl-PP [peroxisome] + 0.00024428 prot_P14324 [extracellular] -> PPi [peroxisome] + farnesyl-PP [peroxisome]
   Genes: FDPS

18. Isopentenyl-Diphosphate D-Isomerase (No1)
   isopentenyl-pPP [peroxisome] + 0.00052809 prot_Q13907 [extracellular] -> dimethylallyl-PP [peroxisome]
   Genes: IDI1

19. Isopentenyl-Diphosphate D-Isomerase (reversible) (No1)
   dimethylallyl-PP [peroxisome] + 0.00052809 prot_Q13907 [extracellular] -> isopentenyl-pPP [peroxisome]
   Genes: IDI1

20. Hydroxymethylglutaryl Coenzyme A Lyase (No1)
   HMG-CoA [peroxisome] + 0.0021872 prot_P35914 [extracellular] -> acetyl-CoA [peroxisome] + acetoacetate [peroxisome]
   Genes: HMGCL

21. (reversible) (No1)
   2 acetyl-CoA [peroxisome] + 3.0864e-07 prot_Q9BWD1 [extracellular] -> acetoacetyl-CoA [peroxisome] + CoA [peroxisome]
   Genes: ACAT2

22. (No1)
   acetoacetyl-CoA [peroxisome] + CoA [peroxisome] + 9.4162e-06 prot_Q9BWD1 [extracellular] -> 2 acetyl-CoA [peroxisome]
   Genes: ACAT2

23. Sterol O-Acyltransferase (Acyl-Coenzyme A: Cholesterol Acyltransferase) 1 (No1)
   cholesterol [cytosol] + R Group 1 Coenzyme A [cytosol] + 2.69e-08 prot_P35610 [extracellular] -> CoA [cytosol] + Cholesterol Ester [cytosol]
   Genes: SOAT1

24. Hydrolysis of 1-Gamma-Linolenoyl-Cholesterol, Cholesterol-Ester (18:3, Delta 6, 9, 12) (No1)
   H2O [lysosome] + 1-Gamma-Linolenoyl-Cholesterol, Cholesterol-Ester (18:3, Delta 6, 9, 12) [lysosome] + 6.7022e-07 prot_P38571 [extracellular] -> cholesterol [lysosome] + gamma-linolenate [lysosome] + H+ [lysosome]
   Genes: LIPA

25. Hydrolysis of 1-Linoleoyl-Cholesterol, Cholesterol-Ester (18:2, Delta 9, 12) (No1)
   H2O [lysosome] + 1-Linoleoyl-Cholesterol, Cholesterol-Ester (18:2, Delta 9, 12) [lysosome] + 6.7022e-07 prot_P38571 [extracellular] -> cholesterol [lysosome] + H+ [lysosome] + linoleate [lysosome]
   Genes: LIPA

26. Hydrolysis of 1-Vaccenoyl-Cholesterol, Cholesterol-Ester (18:1, Delta 11) (No1)
   H2O [lysosome] + 1-Vaccenoyl-Cholesterol, Cholesterol-Ester (18:1, Delta 11) [lysosome] + 6.7022e-07 prot_P38571 [extracellular] -> cholesterol [lysosome] + cis-vaccenic acid [lysosome] + H+ [lysosome]
   Genes: LIPA

27. Hydrolysis of 1-Timnodnoyl-Cholesterol, Cholesterol-Ester (20:5, Delta 5, 8, 11, 14, 17) (No1)
   H2O [lysosome] + 1-Timnodnoyl-Cholesterol, Cholesterol-Ester (20:5, Delta 5,8,11,14,17) [lysosome] + 6.7022e-07 prot_P38571 [extracellular] -> cholesterol [lysosome] + EPA [lysosome] + H+ [lysosome]
   Genes: LIPA

28. Hydrolysis of Cholesteryl Arachidonate, Cholesterol-Ester (20:4, Delta 5, 8, 11, 14) (No1)
   H2O [lysosome] + Cholesteryl Arachidonate, Cholesterol-Ester (20:4, Delta 5,8,11,14) [lysosome] + 6.7022e-07 prot_P38571 [extracellular] -> arachidonate [lysosome] + cholesterol [lysosome] + H+ [lysosome]
   Genes: LIPA

29. Hydrolysis of Cholesteryl Docosahexanoate, Cholesterol-Ester (22:6, Delta 4, 7, 10, 13, 16, 19) (No1)
   H2O [lysosome] + Cholesteryl Docosahexanoate, Cholesterol-Ester (22:6, Delta 4,7,10,13,16,19) [lysosome] + 6.7022e-07 prot_P38571 [extracellular] -> cholesterol [lysosome] + DHA [lysosome] + H+ [lysosome]
   Genes: LIPA

30. C-14 Sterol Reductase (No1)
   H+ [endoplasmic reticulum] + NADPH [endoplasmic reticulum] + 4,4-dimethyl-5alpha-cholesta-8,14,24-trien-3beta-ol [endoplasmic reticulum] + 0.00429 prot_O76062 [extracellular] -> NADP+ [endoplasmic reticulum] + 14-demethyllanosterol [endoplasmic reticulum]
   Genes: TM7SF2

31. C-4 Sterol Methyl Oxidase (4, 4-Dimethylzymosterol) (No1)
   3 H+ [endoplasmic reticulum] + 3 NADPH [endoplasmic reticulum] + 3 O2 [endoplasmic reticulum] + 14-demethyllanosterol [endoplasmic reticulum] + 3.5311e-05 prot_Q15800 [extracellular] -> 4 H2O [endoplasmic reticulum] + 3 NADP+ [endoplasmic reticulum] + 4alpha-carboxy-4beta-methyl-5alpha-cholesta-8,24-dien-3beta-ol [endoplasmic reticulum]
   Genes: MSMO1

32. C-3 Sterol Dehydrogenase (4-Methylzymosterol) (No1)
   NADP+ [endoplasmic reticulum] + 4alpha-carboxy-4beta-methyl-5alpha-cholesta-8,24-dien-3beta-ol [endoplasmic reticulum] + 1.1067e-06 prot_Q15738 [extracellular] -> CO2 [endoplasmic reticulum] + H+ [endoplasmic reticulum] + NADPH [endoplasmic reticulum] + 3-keto-4-methylzymosterol [endoplasmic reticulum]
   Genes: NSDHL

33. C-4 Methyl Sterol Oxidase (No1)
   NADP+ [endoplasmic reticulum] + O2 [endoplasmic reticulum] + 3-keto-4-methylzymosterol [endoplasmic reticulum] + 1.1067e-06 prot_Q15738 [extracellular] -> CO2 [endoplasmic reticulum] + H+ [endoplasmic reticulum] + NADPH [endoplasmic reticulum] + Zymosterol Intermediate 2 [endoplasmic reticulum]
   Genes: NSDHL

34. C-3 Sterol Keto Reductase (Zymosterol) (No1)
   H+ [endoplasmic reticulum] + NADPH [endoplasmic reticulum] + Zymosterol Intermediate 2 [endoplasmic reticulum] + 1.4172e-06 prot_P51659 [extracellular] -> NADP+ [endoplasmic reticulum] + zymosterol [endoplasmic reticulum]
   Genes: HSD17B4

35. 3-Beta-Hydroxysteroid-Delta (8), Delta (7)-Isomerase (No1)
   zymosterol [endoplasmic reticulum] + 0.00065669 prot_Q15125 [extracellular] -> 5alpha-cholesta-7,24-dien-3beta-ol [endoplasmic reticulum]
   Genes: EBP

36. Lathosterol Oxidase (No1)
   H+ [endoplasmic reticulum] + NADPH [endoplasmic reticulum] + O2 [endoplasmic reticulum] + 5alpha-cholesta-7,24-dien-3beta-ol [endoplasmic reticulum] + 0.00079365 prot_O75845 [extracellular] -> 2 H2O [endoplasmic reticulum] + NADP+ [endoplasmic reticulum] + 7-dehydrodesmosterol [endoplasmic reticulum]
   Genes: SC5D

37. 7-Dehydrocholesterol Reductase (No1)
   H+ [endoplasmic reticulum] + NADPH [endoplasmic reticulum] + 7-dehydrodesmosterol [endoplasmic reticulum] + 0.50547 prot_Q9UBM7 [extracellular] -> NADP+ [endoplasmic reticulum] + desmosterol [endoplasmic reticulum]
   Genes: DHCR7

38. 24-Dehydrocholesterol Reductase [Precursor] (No1)
   FADH2 [endoplasmic reticulum] + desmosterol [endoplasmic reticulum] + 2.9301e-06 prot_Q15392 [extracellular] -> cholesterol [endoplasmic reticulum] + FAD [endoplasmic reticulum]
   Genes: DHCR24

39. Desmosterol Reductase (No1)
   H+ [endoplasmic reticulum] + NADPH [endoplasmic reticulum] + desmosterol [endoplasmic reticulum] + 0.0016244 prot_Q15392 [extracellular] -> cholesterol [endoplasmic reticulum] + NADP+ [endoplasmic reticulum]
   Genes: DHCR24

40. Lanosterol D24-Reductase (reversible) (No1)
   H+ [endoplasmic reticulum] + NADPH [endoplasmic reticulum] + 5alpha-cholesta-7,24-dien-3beta-ol [endoplasmic reticulum] + 0.0016244 prot_Q15392 [extracellular] -> NADP+ [endoplasmic reticulum] + lathosterol [endoplasmic reticulum]
   Genes: DHCR24

41. Lathosterol Oxidase (No1)
   H+ [endoplasmic reticulum] + NADPH [endoplasmic reticulum] + O2 [endoplasmic reticulum] + lathosterol [endoplasmic reticulum] + 0.00079365 prot_O75845 [extracellular] -> 2 H2O [endoplasmic reticulum] + NADP+ [endoplasmic reticulum] + provitamin D3 [endoplasmic reticulum]
   Genes: SC5D

42. 7-Dehydrocholesterol Reductase (No1)
   H+ [endoplasmic reticulum] + NADPH [endoplasmic reticulum] + provitamin D3 [endoplasmic reticulum] + 0.50547 prot_Q9UBM7 [extracellular] -> cholesterol [endoplasmic reticulum] + NADP+ [endoplasmic reticulum]
   Genes: DHCR7

43. Lanosterol D24-Reductase (No1)
   NADP+ [endoplasmic reticulum] + lathosterol [endoplasmic reticulum] + 2.9301e-06 prot_Q15392 [extracellular] -> H+ [endoplasmic reticulum] + NADPH [endoplasmic reticulum] + 5alpha-cholesta-7,24-dien-3beta-ol [endoplasmic reticulum]
   Genes: DHCR24

44. 5Alpha-Cholest-7-En-3Beta-Ol Delta7-Delta8-Isomerase (No1)
   lathosterol [endoplasmic reticulum] + 0.00065669 prot_Q15125 [extracellular] -> cholestenol [endoplasmic reticulum]
   Genes: EBP

45. 3-Beta-Hydroxysteroid-Delta (8), Delta (7)-Isomerase (No1)
   cholestenol [endoplasmic reticulum] + 0.00065669 prot_Q15125 [extracellular] -> lathosterol [endoplasmic reticulum]
   Genes: EBP

46. Delta24-Sterol Reductase (reversible) (No1)
   NADP+ [endoplasmic reticulum] + cholestenol [endoplasmic reticulum] + 2.9301e-06 prot_Q15392 [extracellular] -> H+ [endoplasmic reticulum] + NADPH [endoplasmic reticulum] + zymosterol [endoplasmic reticulum]
   Genes: DHCR24

47. Delta24-Sterol Reductase (No1)
   H+ [endoplasmic reticulum] + NADPH [endoplasmic reticulum] + zymosterol [endoplasmic reticulum] + 0.0016244 prot_Q15392 [extracellular] -> NADP+ [endoplasmic reticulum] + cholestenol [endoplasmic reticulum]
   Genes: DHCR24

48. 5Alpha-Cholest-7-En-3Beta-Ol Delta7-Delta8-Isomerase (reversible) (No1)
   cholestenol [endoplasmic reticulum] + 0.00065669 prot_Q15125 [extracellular] -> lathosterol [endoplasmic reticulum]
   Genes: EBP

49. C-4 Methyl Sterol Oxidase (arm)
   NAD+ + O2 + 3-keto-4-methylzymosterol -> pmet_C4STMO2r  (endoplasmic reticulum)
   Genes: MSMO1 or NSDHL

50. C-4 Methyl Sterol Oxidase (No1)
   1.7147e-05 prot_Q15800 [extracellular] + pmet_C4STMO2r [endoplasmic reticulum] -> CO2 [endoplasmic reticulum] + H+ [endoplasmic reticulum] + NADH [endoplasmic reticulum] + Zymosterol Intermediate 2 [endoplasmic reticulum]
   Genes: MSMO1

51. C-4 Methyl Sterol Oxidase (No2)
   1.5288e-07 prot_Q15738 [extracellular] + pmet_C4STMO2r [endoplasmic reticulum] -> CO2 [endoplasmic reticulum] + H+ [endoplasmic reticulum] + NADH [endoplasmic reticulum] + Zymosterol Intermediate 2 [endoplasmic reticulum]
   Genes: NSDHL

52. C-3 Sterol Dehydrogenase (4-Methylzymosterol) (No1)
   NAD+ [endoplasmic reticulum] + 4alpha-carboxy-4beta-methyl-5alpha-cholesta-8,24-dien-3beta-ol [endoplasmic reticulum] + 1.5288e-07 prot_Q15738 [extracellular] -> CO2 [endoplasmic reticulum] + H+ [endoplasmic reticulum] + NADH [endoplasmic reticulum] + 3-keto-4-methylzymosterol [endoplasmic reticulum]
   Genes: NSDHL

53. 4, 4-Dimethyl-5A-Cholesta-8, 24-Dien-3B-Ol:NADP+ D14-Oxidoreductase (No1)
   NADP+ [endoplasmic reticulum] + 14-demethyllanosterol [endoplasmic reticulum] + 0.00429 prot_O76062 [extracellular] -> H+ [endoplasmic reticulum] + NADPH [endoplasmic reticulum] + 4,4-dimethyl-5alpha-cholesta-8,14,24-trien-3beta-ol [endoplasmic reticulum]
   Genes: TM7SF2

54. 4, 4-Dimethyl-5A-Cholesta-8, 24-Dien-3B-Ol:NADP+ D14-Oxidoreductase (reversible) (No1)
   H+ [endoplasmic reticulum] + NADPH [endoplasmic reticulum] + 4,4-dimethyl-5alpha-cholesta-8,14,24-trien-3beta-ol [endoplasmic reticulum] + 0.00429 prot_O76062 [extracellular] -> NADP+ [endoplasmic reticulum] + 14-demethyllanosterol [endoplasmic reticulum]
   Genes: TM7SF2

55. Lanosterol, NADPH:Oxygen Oxidoreductase (14-Methyl Cleaving) (reversible) (No1)
   formate [endoplasmic reticulum] + 4 H2O [endoplasmic reticulum] + 3 NADP+ [endoplasmic reticulum] + 4,4-dimethyl-5alpha-cholesta-8,14,24-trien-3beta-ol [endoplasmic reticulum] + 0.044092 prot_Q16850 [extracellular] -> 2 H+ [endoplasmic reticulum] + 3 NADPH [endoplasmic reticulum] + 3 O2 [endoplasmic reticulum] + lanosterol [endoplasmic reticulum]
   Genes: CYP51A1

56. Lanosterol, NADPH:Oxygen Oxidoreductase (14-Methyl Cleaving) (No1)
   2 H+ [endoplasmic reticulum] + 3 NADPH [endoplasmic reticulum] + 3 O2 [endoplasmic reticulum] + lanosterol [endoplasmic reticulum] + 0.044092 prot_Q16850 [extracellular] -> formate [endoplasmic reticulum] + 4 H2O [endoplasmic reticulum] + 3 NADP+ [endoplasmic reticulum] + 4,4-dimethyl-5alpha-cholesta-8,14,24-trien-3beta-ol [endoplasmic reticulum]
   Genes: CYP51A1

57. Lanosterol Synthase (No1)
   squalene 2,3-oxide [endoplasmic reticulum] + 6.8144e-05 prot_P48449 [extracellular] -> lanosterol [endoplasmic reticulum]
   Genes: LSS

58. Squalene Epoxidase, Endoplasmic Reticular (NADP) (No1)
   H+ [endoplasmic reticulum] + NADPH [endoplasmic reticulum] + O2 [endoplasmic reticulum] + squalene [endoplasmic reticulum] + 0.015179 prot_Q14534 [extracellular] -> H2O [endoplasmic reticulum] + NADP+ [endoplasmic reticulum] + squalene 2,3-oxide [endoplasmic reticulum]
   Genes: SQLE

59. Squalene Synthase (No1)
   H+ [endoplasmic reticulum] + NADPH [endoplasmic reticulum] + 2 farnesyl-PP [endoplasmic reticulum] + 0.00058113 prot_P37268 [extracellular] -> NADP+ [endoplasmic reticulum] + 2 PPi [endoplasmic reticulum] + squalene [endoplasmic reticulum]
   Genes: FDFT1

60. Presqualene Diphosphate:Farnesyl-Diphosphate Farnesyltransferase (reversible) (No1)
   NADP+ [endoplasmic reticulum] + PPi [endoplasmic reticulum] + squalene [endoplasmic reticulum] + 8.4175e-05 prot_P37268 [extracellular] -> H+ [endoplasmic reticulum] + NADPH [endoplasmic reticulum] + presqualene-PP [endoplasmic reticulum]
   Genes: FDFT1

61. Presqualene Diphosphate:Farnesyl-Diphosphate Farnesyltransferase (No1)
   H+ [endoplasmic reticulum] + NADPH [endoplasmic reticulum] + presqualene-PP [endoplasmic reticulum] + 0.00058113 prot_P37268 [extracellular] -> NADP+ [endoplasmic reticulum] + PPi [endoplasmic reticulum] + squalene [endoplasmic reticulum]
   Genes: FDFT1

62. Farnesyl-Diphosphate:Farnesyl-Diphosphate Farnesyltransferase (reversible) (No1)
   PPi [endoplasmic reticulum] + presqualene-PP [endoplasmic reticulum] + 8.4175e-05 prot_P37268 [extracellular] -> 2 farnesyl-PP [endoplasmic reticulum]
   Genes: FDFT1

63. Farnesyl-Diphosphate:Farnesyl-Diphosphate Farnesyltransferase (No1)
   2 farnesyl-PP [endoplasmic reticulum] + 8.4175e-05 prot_P37268 [extracellular] -> PPi [endoplasmic reticulum] + presqualene-PP [endoplasmic reticulum]
   Genes: FDFT1

64. Delta14-Sterol Reductase (No1)
   H+ [cytosol] + NADPH [cytosol] + 4,4-Dimethylcholesta-8(9),14-Dien-3Beta-Ol [cytosol] + 0.00429 prot_O76062 [extracellular] -> 4,4-dimethyl-5alpha-cholesta-8-en-3-beta-ol [cytosol] + NADP+ [cytosol]
   Genes: TM7SF2

65. Delta14-Sterol Reductase (reversible) (No1)
   4,4-dimethyl-5alpha-cholesta-8-en-3-beta-ol [cytosol] + NADP+ [cytosol] + 0.00429 prot_O76062 [extracellular] -> H+ [cytosol] + NADPH [cytosol] + 4,4-Dimethylcholesta-8(9),14-Dien-3Beta-Ol [cytosol]
   Genes: TM7SF2

Genes: HMGCS1, MVD, GGPS1, FDPS, DHCR24, AACS, HMGCL, ACAT2, HMGCR, TM7SF2, NSDHL, HSD17B4, MSMO1, DHCR7, EBP, IDI1, LSS, SC5D, MVK, PMVK, SOAT1, SQLE, FDFT1, CYP51A1, LIPA

Subsystem: Cholesterol metabolism